D-galactosamine and N-acetyl-D-galactosamine degradation in an organism or community that the file does not name
Subsystem of BO (cumbof/muODE), a genome-scale metabolic model of an organism or community that the file does not name. It holds 3 reactions and 5 genes.

- H2O + N-Acetyl-D-glucosamine 6-phosphate → Acetate + D-Glucosamine phosphate in the cytosol. N-Acetyl-D-glucosamine-6-phosphate amidohydrolase (EC 3.5.1.25), encoded by CP012938_1_3635 or CP012938_1_953 or CP012938_1_954.
- H2O + N-Acetyl-D-galactosamine 6-phosphate ⇌ Acetate + D-Galactosamine 6-phosphate in the cytosol. N-Acetyl-D-galactosamine 6-phosphate amidohydrolase (EC 3.5.1.25), encoded by CP012938_1_3635 or CP012938_1_953 or CP012938_1_954.
- ATP + D-Tagatose 6-phosphate → H+ + ADP + D-Tagatose 1,6-biphosphate in the cytosol. ATP:D-tagatose-6-phosphate 1-phosphotransferase (EC 2.7.1.11), encoded by CP012938_1_2064 or CP012938_1_3427.